One subsystem of KBase model GCF_000015725.1, a genome-scale metabolic model of Methylibium petroleiphilum PM1: 9 reactions and 6 genes.
The model file names no subsystems; reactions are grouped by the subsystem or pathway that their identifiers have in BiGG, VMH, KEGG or MetaCyc, so a group may be only a fragment of its pathway.

- 2-Oxoglutarate + L-2-Aminoadipate <=> L-Glutamate + 2-Oxoadipate in the cytosol. L-2-Aminoadipate:2-oxoglutarate aminotransferase (EC 2.6.1.39), encoded by MPE_RS00920.
- L-2-Amino-6-oxopimelate => H2O + H+ + tetrahydrodipicolinate in the cytosol. rxn03012 (EC 3.5.99.-), no gene assigned.
- CoA + N-Succinyl-L-2-amino-6-oxopimelate => H2O + Succinyl-CoA + tetrahydrodipicolinate in the cytosol. Succinyl-CoA:2,3,4,5-tetrahydropyridine-2,6-dicarboxylate N-succinyltransferase (EC 2.3.1.117), encoded by MPE_RS09095.
- H2O + N-Succinyl-L-2,6-diaminopimelate <=> Succinate + LL-2,6-Diaminopimelate in the cytosol. N-Succinyl-LL-2,6-diaminoheptanedioate amidohydrolase (EC 3.5.1.18), encoded by MPE_RS09085.
- LL-2,6-Diaminopimelate <=> meso-2,6-Diaminopimelate in the cytosol. LL-2,6-Diaminoheptanedioate 2-epimerase (EC 5.1.1.7), encoded by MPE_RS16385.
- ATP + meso-2,6-Diaminopimelate + UDP-N-acetylmuramoyl-L-alanyl-D-glutamate => ADP + Phosphate + H+ + UDP-N-acetylmuramoyl-L-alanyl-D-gamma-glutamyl-meso-2-6-diaminopimelate in the cytosol. UDP-N-acetylmuramoyl-L-alanyl-D-glutamate:(L)-meso-2,6-diaminoheptanedioate gamma-ligase (ADP-forming) (EC 6.3.2.13), encoded by MPE_RS02290.
- ATP + Ala-Ala + UDP-N-acetylmuramoyl-L-alanyl-D-gamma-glutamyl-meso-2-6-diaminopimelate => ADP + Phosphate + H+ + UDP-N-acetylmuramoyl-L-alanyl-D-glutamyl-6-carboxy-L-lysyl-D-alanyl- D-alanine in the cytosol. UDP-N-acetylmuramoyl-L-alanyl-D-glutamyl-meso-2,6-diaminoheptanedioate:D-alanyl-D-alanine ligase(ADP-forming) (EC 6.3.2.10, 6.3.2.15), no gene assigned.
- H+ + meso-2,6-Diaminopimelate => CO2 + L-Lysine in the cytosol. meso-2,6-diaminoheptanedioate carboxy-lyase (L-lysine-forming) (EC 4.1.1.20), encoded by MPE_RS15725.
- NADPH + H+ + Dihydrodipicolinate => NADP + tetrahydrodipicolinate in the cytosol. 2,3,4,5-Tetrahydrodipicolinate:NADP+ oxidoreductase (EC 1.3.1.26), no gene assigned.

Genes: MPE_RS16385, MPE_RS00920, MPE_RS02290, MPE_RS15725, MPE_RS09095, MPE_RS09085

Subsystem: Lysine biosynthesis